Lactobacillus jensenii JV-V16 (Tjmoutinho/Lactobacillus): Pyrimidine metabolism
Organism: Lactobacillus jensenii
36 reactions and 25 genes.
The model file names no subsystems; reactions are grouped by the subsystem or pathway that their identifiers have in BiGG, VMH, KEGG or MetaCyc, so a group may be only a fragment of its pathway.

- ATP + CMP + H+ <=> ADP + CDP in the cytosol. ATP:CMP phosphotransferase (EC 2.7.4.14, 2.7.4.25), encoded by 525329_._3_._peg_._135.
- ATP + CDP <=> ADP + CTP in the cytosol. ATP:CDP phosphotransferase (EC 2.7.4.6), encoded by 525329_._3_._peg_._1019.
- CTP + trdrd => H2O + dCTP + trdox in the cytosol. 2'-Deoxyuridine 5'-triphosphate:oxydized-thioredoxin 2'-oxidoreductase (EC 1.17.4.2), encoded by 525329_._3_._peg_._1397.
- ATP + dCDP <=> ADP + dCTP in the cytosol. ATP:dCDP phosphotransferase (EC 2.7.4.6), encoded by 525329_._3_._peg_._1019.
- 2 H2O + dCTP <=> PPi + NH3 + H+ + dUMP in the cytosol. dCTP aminohydrolase (dUMP-forming) (EC 3.5.4.30), encoded by 525329_._3_._peg_._692.
- ATP + Deoxyuridine <=> ADP + H+ + dUMP in the cytosol. ATP:deoxyuridine 5'-phosphotransferase (EC 2.7.1.21), encoded by 525329_._3_._peg_._260.
- ATP + H+ + dUMP <=> ADP + dUDP in the cytosol. ATP:dUMP phosphotransferase (EC 2.7.4.4, 2.7.4.9), encoded by 525329_._3_._peg_._552.
- ATP + dUDP <=> ADP + dUTP in the cytosol. ATP:dUDP phosphotransferase (EC 2.7.4.6), encoded by 525329_._3_._peg_._1019.
- H2O + dUTP => PPi + 2 H+ + dUMP in the cytosol. dUTP nucleotidohydrolase (EC 3.6.1.19, 3.6.1.23), encoded by 525329_._3_._peg_._1244 or 525329_._3_._peg_._442.
- 5-10-Methylenetetrahydrofolate + dUMP => dTMP + Dihydrofolate in the cytosol. 5,10-Methylenetetrahydrofolate:dUMP C-methyltransferase (EC 2.1.1.45), encoded by 525329_._3_._peg_._643.
- ATP + Thymidine <=> ADP + H+ + dTMP in the cytosol. ATP:thymidine 5'-phosphotransferase (EC 2.7.1.21), encoded by 525329_._3_._peg_._260.
- ATP + H+ + dTMP <=> ADP + dTDP in the cytosol. ATP:dTMP phosphotransferase (EC 2.7.4.12, 2.7.4.13, 2.7.4.9), encoded by 525329_._3_._peg_._1219.
- ATP + dTDP <=> ADP + TTP in the cytosol. ATP:dTDP phosphotransferase (EC 2.7.4.6), encoded by 525329_._3_._peg_._1019.
- NADPH + H+ + trdox <=> NADP + trdrd in the cytosol. NADPH:oxidized-thioredoxin oxidoreductase (EC 1.6.4.5, 1.8.1.9), encoded by 525329_._3_._peg_._1408 or 525329_._3_._peg_._467.
- UTP + trdrd => H2O + dUTP + trdox in the cytosol. 2'-Deoxyuridine 5'-triphosphate:oxydized-thioredoxin 2'-oxidoreductase (EC 1.17.4.2), encoded by 525329_._3_._peg_._1397.
- ATP + NH3 + UTP <=> ADP + Phosphate + CTP + 2 H+ in the cytosol. UTP:ammonia ligase(ADP-forming) (EC 6.3.4.2), encoded by 525329_._3_._peg_._1348.
- ATP + H+ + dCMP <=> ADP + dCDP in the cytosol. ATP:dCMP phosphotransferase (EC 2.7.4.14, 2.7.4.25), encoded by 525329_._3_._peg_._135.
- H2O + H+ + dCMP => NH3 + dUMP in the cytosol. dCMP aminohydrolase (EC 3.5.4.12), encoded by 525329_._3_._peg_._1363.
- ITP + Cytidine <=> CMP + H+ + IDP in the cytosol. ITP:cytidine 5'-phosphotransferase (EC 2.7.1.48), encoded by 525329_._3_._peg_._135.
- ITP + Uridine <=> H+ + IDP + UMP in the cytosol. ITP:uridine 5'-phosphotransferase (EC 2.7.1.48), encoded by 525329_._3_._peg_._372.
- GTP + Uridine <=> GDP + H+ + UMP in the cytosol. GTP:uridine 5'-phosphotransferase (EC 2.7.1.48), encoded by 525329_._3_._peg_._372.
- ATP + H+ + UMP <=> ADP + UDP in the cytosol. ATP:UMP phosphotransferase (EC 2.7.4.14, 2.7.4.22, 2.7.4.4), encoded by 525329_._3_._peg_._1270 or 525329_._3_._peg_._552.
- ATP + Uridine <=> ADP + H+ + UMP in the cytosol. ATP:uridine 5'-phosphotransferase (EC 2.7.1.48), encoded by 525329_._3_._peg_._372.
- GTP + Cytidine <=> GDP + CMP + H+ in the cytosol. GTP:cytidine 5'-phosphotransferase (EC 2.7.1.-, 2.7.1.48), encoded by 525329_._3_._peg_._372.
- H2O + 2',3'-Cyclic CMP => H+ + 3'-CMP in the cytosol. 2',3'-Cyclic CMP 3'-nucleotidohydrolase (EC 3.1.4.16), encoded by 525329_._3_._peg_._150.
- H2O + 2',3'-Cyclic UMP => H+ + 3'-UMP in the cytosol. 2',3'-Cyclic UMP 3'-nucleotidohydrolase (EC 3.1.4.16), encoded by 525329_._3_._peg_._150.
- H2O + 2 ATP + L-Glutamine + H2CO3 => 2 ADP + Phosphate + L-Glutamate + 2 H+ + Carbamoylphosphate in the cytosol. hydrogen-carbonate:L-glutamine amido-ligase (ADP-forming, carbamate-phosphorylating) (EC 6.3.5.5), encoded by 525329_._3_._peg_._64 and 525329_._3_._peg_._65.
- ATP + Cytidine <=> ADP + CMP + H+ in the cytosol. ATP:cytidine 5'-phosphotransferase (EC 2.7.1.-, 2.7.1.213, 2.7.1.48), encoded by 525329_._3_._peg_._372.
- H2O + H+ + Deoxycytidine => NH3 + Deoxyuridine in the cytosol. Deoxycytidine aminohydrolase (EC 3.5.4.14, 3.5.4.5), encoded by 525329_._3_._peg_._692 or 525329_._3_._peg_._545.
- H2O + H+ + Cytidine => NH3 + Uridine in the cytosol. Cytidine aminohydrolase (EC 3.5.4.5), encoded by 525329_._3_._peg_._692 or 525329_._3_._peg_._545.
- Phosphate + Uridine <=> Uracil + Ribose 1-phosphate in the cytosol. Uridine:phosphate alpha-D-ribosyltransferase (EC 2.4.2.2, 2.4.2.3), encoded by 525329_._3_._peg_._285.
- Uracil + ribose-5-phosphate => H2O + Pseudouridine 5'-phosphate in the cytosol. uracil hydro-lyase (adding D-ribose 5-phosphate;pseudouridine-5'-phosphate-forming) (EC 3.2.-.-, 4.2.1.70), encoded by 525329_._3_._peg_._138 and 525329_._3_._peg_._235 and 525329_._3_._peg_._66.
- Uracil + PRPP => PPi + H+ + UMP in the cytosol. UMP:diphosphate phospho-alpha-D-ribosyltransferase (EC 2.4.2.9), encoded by 525329_._3_._peg_._256.
- ATP + UDP <=> ADP + UTP in the cytosol. ATP:UDP phosphotransferase (EC 2.7.4.6), encoded by 525329_._3_._peg_._1019.
- H2O + ATP + L-Glutamine + UTP => ADP + Phosphate + L-Glutamate + CTP + 2 H+ in the cytosol. UTP:L-glutamine amido-ligase (ADP-forming) (EC 6.3.4.2), encoded by 525329_._3_._peg_._1348.
- UTP + Cytidine <=> UDP + CMP + H+ in the cytosol. UTP:cytidine 5'-phosphotransferase (EC 2.7.1.48), encoded by 525329_._3_._peg_._372.